S67_minglc_871_04-11-2021 (andreas-wagner-uzh/community-assembly-2022): Exchange and demand reactions
Organism: an organism or community that the file does not name
317 reactions.

Boundary reactions, extracellular space, leaves the system: g3ps; Glucuronate; kdo2-lipid iva; D-Lactate; progly; 3'-CMP; octanoate; Succinate; Pyruvate; Acetaldehyde; malttr; hacolipa; acolipa; glyc3p; ttdca; din; udpacgal; gtp; for; chol; 3amp; glcr; no; 3gmp; gal; idon-L; fald; 3ump; tyr-L; trp-L; D-Malate; acmum; tyrp; tre; adn; cit; csn; fuc-L; arab-L; pppn; ins; udpgal; g3pi; galctn-L; dca; tma; butso3; so2; ddca; cgly; LalaDgluMdapDala; manglyc; adocbl; malthx; ala-L; gly; gthrd; fecrm; xyl-D; fe3; maltpt; no3; so3; cys-D; melib; lipa_cold; skm; feenter; asn-L; cytd; xylu-L; fe3dhbzs; feoxam; udpg; oxam; ptrc; thm; dgmp; ac; peamn; duri; cpgn; 4hba; acac; cys-L; uacgam; gmp; glyc; 3hcinnm; gam6p; his-L; eca4colipa; h2o2; etoh; gua; ade; ump; 23cump; sulfac; rib-D; acgam; 12ppd-R; nac; xmp; 12ppd-S; cbl1; 3hpppn; colipa; 4-hydroxy-5-methyl-3(2H)-furanone; gam; cpgn-un; metsox-S-L; dump; ser-D; cu; 2,5-Diaminopentanoate; tmao; thrp; halipa; fruur; gln-L; glyb; no2; 23cgmp; pro-L; acnam; hdca; n2o; lys-L; akg; hxan; frulys; ile-L; uri; mso3; pacald; lipa; lac-L; man6p; 23dappa; 26dap-M; glyald; taur; 23ccmp; enlipa; pnto-R; dimp; fe3hox; dtmp; glyc2p.

Boundary reactions, extracellular space, leaves the system: gdp; psclys; 2ddglcn; dms; nmn; ppt; mnl; Sorbitol; 5dglcn; alltn; acser; 34dhpac; hxa; tym; tartr-L; inost; g3pg; 14glucan; alaala; but; cmp; ppa; enter; ser-L; f6p; galct-D; anhgm; xtsn; etha; aacald; asp-L; ura; dAMP; fe3dcit; 4abut; metsox-R-L; rmn; 15dap; xan; dopa; glyclt; 23camp; fru; ocdcea; ocdca; galur; pser-L; dcyt; thr-L; hdcea; malt; fe3hox-un; tcynt; gal1p; hom-L; met-D; indole; r5p; g1p; dha; thym; g3pc; sucr; ttdcea; dgsn; lyx-L; acgam1p; orot; galctn-D; cyan; met-L; ppal; cynt; thymd; dad-2; isetac; Fumarate; tsul; leu-L; ethso3; h2s; LalaDgluMdap; gal-bD; ascb-L; pheme; imp; val-L; gsn; ala-B; glu-L; arg-L; dmso; all-D; amp; minohp; urea; acmana; arbtn; arbtn; g3pe; h2; dcmp; fecrm-un; Glycerate; 5'-deoxyribose; acgal; feoxam-un; galt; maltttr; lcts; agm; ala-D; glcn; mmet; spmd; glcur1p; udpglcur; g6p; acgal1p; phe-L; man; mal-L; 4hoxpacd; 3-Hydroxypropanoate; C01013; 5-Methylthio-D-ribose; C03089; L-alanine-D-glutamate; L-alanine-L-glutamate; Arbutin; C06186; Aerobactin; Biotin; C00120; N,N'-diacetylchitobiose; C01674; Core oligosaccharide lipid A diphosphate; fe3hox-un; feoxam-un; L-Galactonate; C15930; Lipoate; C00725; Methanol; C00132; metsox_S__L_e; L-Methionine Sulfoxide; Pyridoxamine; C00534; Pyridoxal; C00250; Pyridoxine; C00314; Quinate; C00296; D-tartrate; C02107.

Boundary reactions, extracellular space, both ways: mg2; o2; cu2; so4; glc-D; pi; h2o; ca2; co2; mobd; Chloride; fe2; mn2; ni2; zn2; cobalt2; k; h; nh4; Chloride; C00698.

Boundary reactions, cytosol, leaves the system: 4crsol; oxam; amob; (2R,4S)-2-methyl-2,3,3,4-tetrahydroxytetrahydrofuran.